One subsystem of sth (karynalysenko/systems_biology), a genome-scale metabolic model of an organism or community that the file does not name: 15 reactions and 12 genes.
The model file names no subsystems; reactions are grouped by the subsystem or pathway that their identifiers have in BiGG, VMH, KEGG or MetaCyc, so a group may be only a fragment of its pathway.

1. 3-isopropylmalate dehydratase, EC 4.2.1.33
   3 Carboxy 2 hydroxy 4 methylpentanoate ⇌ 2 Isopropylmaleate + H2O  (cytoplasm)
   Genes: CH8_1260 and CH8_1261

2. 2-isopropylmalate hydratase, EC 4.2.1.33
   2 Isopropylmaleate + H2O ⇌ 3 Carboxy 3 hydroxy 4 methylpentanoate  (cytoplasm)
   Genes: CH8_1260 and CH8_1261

3. dihydroxy-acid dehydratase (2,3-dihydroxy-3-methylbutanoate), EC 4.2.1.9
   R 2 3 Dihydroxy 3 methylbutanoate → 3 Methyl 2 oxobutanoate + H2O  (cytoplasm)
   Genes: CH8_1987 or CH8_1693

4. valine transaminase, EC 2.6.1.42, 2.6.1.6
   2 Oxoglutarate + L Valine ⇌ 3 Methyl 2 oxobutanoate + L Glutamate  (cytoplasm)
   Genes: CH8_0654

5. 2-isopropylmalate synthase, EC 2.3.3.13
   3 Methyl 2 oxobutanoate + Acetyl CoA + H2O → 3 Carboxy 3 hydroxy 4 methylpentanoate + CoA + H  (cytoplasm)
   Genes: CH8_1264

6. isoleucine transaminase, EC 2.6.1.42
   2 Oxoglutarate + L Isoleucine ⇌ S 3 Methyl 2 oxopentanoate + L Glutamate  (cytoplasm)
   Genes: CH8_0654

7. leucine transaminase, EC 2.6.1.42, 2.6.1.6, 2.6.1.67
   2 Oxoglutarate + L Leucine ⇌ 4 Methyl 2 oxopentanoate + L Glutamate  (cytoplasm)
   Genes: CH8_0654

8. acetolactate synthase, EC 2.2.1.6
   H + 2 Pyruvate → S 2 Acetolactate + CO2  (cytoplasm)
   Genes: CH8_0998 or (CH8_1985 and CH8_1986)

9. ketol-acid reductoisomerase (2,3-dihydroxy-3-methylbutanoate), EC 1.1.1.383, 1.1.1.86
   R 2 3 Dihydroxy 3 methylbutanoate + NADP+ ⇌ S 2 Acetolactate + H + Nicotinamide adenine dinucleotide phosphate reduced  (cytoplasm)
   Genes: CH8_1984

10. 3-isopropylmalate dehydrogenase, EC 1.1.1.85
   3 Carboxy 2 hydroxy 4 methylpentanoate + NAD+ → 3 Carboxy 4 methyl 2 oxopentanoate + H + Nicotinamide adenine dinucleotide reduced  (cytoplasm)
   Genes: CH8_1263

11. 2-Oxo-4-methyl-3-carboxypentanoate decarboxylation, EC 1.1.1.85
   3 Carboxy 4 methyl 2 oxopentanoate + H → 4 Methyl 2 oxopentanoate + CO2  (cytoplasm)
   Genes: CH8_1263

12. L-threonine deaminase, EC 4.3.1.19
   L Threonine → 2 Oxobutanoate + Ammoniu  (cytoplasm)
   Genes: CH8_0201

13. 2-aceto-2-hydroxybutanoate synthase, EC 2.2.1.6
   2 Oxobutanoate + H + Pyruvate → S 2 Aceto 2 hydroxybutanoate + CO2  (cytoplasm)
   Genes: CH8_1985 and CH8_1986

14. ketol-acid reductoisomerase (2-Acetolactate), EC 1.1.1.86
   S 2 Aceto 2 hydroxybutanoate + H + Nicotinamide adenine dinucleotide phosphate reduced ⇌ R 2 3 Dihydroxy 3 methylpentanoate + NADP+  (cytoplasm)
   Genes: CH8_1984

15. Dihydroxy-acid dehydratase (2,3-dihydroxy-3-methylpentanoate), EC 4.2.1.9
   R 2 3 Dihydroxy 3 methylpentanoate → S 3 Methyl 2 oxopentanoate + H2O  (cytoplasm)
   Genes: CH8_1987 or CH8_1693

Genes: CH8_1260, CH8_1261, CH8_1987, CH8_1693, CH8_0654, CH8_1985, CH8_1986, CH8_0998, CH8_1263, CH8_1264, CH8_1984, CH8_0201

Subsystem: Valine, leucine, and isoleucine metabolism